2-Acyl-sn-glycero-3-phosphoglycerol (N-C14:1) metabolism (SMP0680333)

Organism: Spirochaeta thermophila
Category: Metabolite Pathway / Metabolic
Propagated by homology from SMP0653534

Summary
The metabolism of 1-Acyl-sn-glycero-3-phosphoethanolamine compounds represents a tightly coordinated sequence of biosynthetic and degradative processes that connect lipid metabolism with central carbon pathways such as glycolysis. The pathway typically begins with the formation of glycerol 3-phosphate, generated through the NADPH-dependent reduction of dihydroxyacetone phosphate (DHAP) by glycerol-3-phosphate dehydrogenase, linking the lipid pathway to glycolytic intermediates. This glycerol 3-phosphate then serves as a foundational scaffold for phospholipid biosynthesis. In the first acylation step, glycerol-3-phosphate acyltransferase transfers an acyl group from a corresponding acyl-CoA (such as lauroyl-, myristoyl-, or palmitoyl-CoA) to the sn-1 position, producing a lysophosphatidic acid (LysoPA) species. A second acyl chain, typically unsaturated, is added at the sn-2 position by 1-acylglycerol-3-phosphate O-acyltransferase, forming a fully acylated phosphatidic acid (PA). This PA is then activated by CDP-diglyceride synthetase using cytidine triphosphate (CTP) to yield CDP-diacylglycerol (CDP-DG), a key intermediate in the biosynthesis of phospholipids. Through the action of phosphatidylserine synthase, L-serine is incorporated to form phosphatidylserine (PS), which is subsequently decarboxylated by phosphatidylserine decarboxylase to produce phosphatidylethanolamine (PE). This PE can then undergo N-acylation of its ethanolamine headgroup, catalyzed by phospholipase A1, which transfers an additional acyl group (often saturated) from an acyl-CoA to form 1-Acyl-sn-glycero-3-phosphoethanolamine (N-acyl-PE). At this point, the N-acyl-PE molecule may function as a membrane-associated signaling or structural lipid. However, it can also be routed back into central metabolism. Glycerophosphoryl diester phosphodiesterase hydrolyzes the compound to yield 1-acyl-sn-glycerol 3-phosphate, ethanolamine, and a proton. The liberated ethanolamine is further catabolized by ethanolamine ammonia-lyase, which converts it into acetaldehyde and ammonia. Acetaldehyde is then oxidized by acetaldehyde dehydrogenase in the presence of NAD⁺ and Coenzyme A to form acetyl-CoA, a core metabolic intermediate that feeds directly into the TCA cycle or glycolysis via the acetyl-CoA.